One subsystem of AGORA2 Staphylococcus aureus M1248, a genome-scale metabolic model of Staphylococcus aureus M1248, version 2.01: 23 reactions and 14 genes.

reaction | equation | compartment | EC | gene rule | PMID
Carbamoyl-Phosphate Synthase (Glutamine-Hydrolysing) | 2 ATP + L-glutamine + H2O + Bicarbonate => 2 ADP + Carbamoyl phosphate + L-glutamate + 2 H+ + phosphate | cytosol | 6.3.5.5 | 1158479.3.1074_4.peg or 1158479.3.1075_1.peg | -
aspartate carbamoyltransferase | L-aspartate + Carbamoyl phosphate => N-Carbamoyl-L-aspartate + H+ + phosphate | cytosol | 2.1.3.2 | 1158479.3.1072_5.peg | -
Dihydroorotase | (S)-dihydroorotate + H2O <=> N-Carbamoyl-L-aspartate + H+ | cytosol | 3.5.2.3 | 1158479.3.1073_6.peg | -
CTP Synthase (Glutamine) | ATP + L-glutamine + H2O + UTP => ADP + CTP + L-glutamate + 2 H+ + phosphate | cytosol | 6.3.4.2 | 1158479.3.2040_19.peg | -
dihydoorotic acid dehydrogenase (quinone8) | (S)-dihydroorotate + Ubiquinone-8 => Orotate + Ubiquinol-8 | cytosol | 1.3.5.2 | 1158479.3.2494_12.peg | -
Orotidine-5-phosphate pyrophosphate phosphoribosyltransferase | Orotate + 5-Phospho-alpha-D-ribose 1-diphosphate => Orotidine 5-phosphate + Diphosphate | cytosol | 2.4.2.10 | 1158479.3.1077_13.peg | -
Orotidine-5-Phosphate Decarboxylase | H+ + Orotidine 5-phosphate => CO2 + UMP | cytosol | 4.1.1.23 | 1158479.3.1076_14.peg | -
dihydroorotic acid (menaquinone-8) | (S)-dihydroorotate + Menaquinone 8 => Menaquinol 8 + Orotate | cytosol | 1.3.5.2 | 1158479.3.2494_12.peg | -
Uridine Kinase (ATP:Uridine) | ATP + Uridine => ADP + H+ + UMP | cytosol | 2.7.1.213, 2.7.1.48 | U7C_RS11490 | -
cytidine kinase (dCTP:Cytidine) | Cytidine + dCTP => CMP + dCDP + H+ | cytosol | 2.7.1.48 | U7C_RS11490 | -
cytidine kinase (dUTP:Cytidine) | Cytidine + dUTP => CMP + dUDP + H+ | cytosol | 2.7.1.48 | U7C_RS11490 | -
cytidine kinase (dATP:Cytidine) | Cytidine + dATP => CMP + dADP + H+ | cytosol | 2.7.1.48 | U7C_RS11490 | -
cytidine kinase (dGTP:Cytidine) | Cytidine + dGTP => CMP + dGDP + H+ | cytosol | 2.7.1.48 | U7C_RS11490 | -
cytidine kinase (dTTP:Cytidine) | Cytidine + dTTP => CMP + dTDP + H+ | cytosol | 2.7.1.48 | U7C_RS11490 | -
uridine kinase (GTP:Uridine) | GTP + Uridine => GDP + H+ + UMP | cytosol | 2.7.1.48 | U7C_RS11490 | -
uridine kinase (ITP:Uridine) | ITP(3-) + Uridine => H+ + IDP(3-) + UMP | cytosol | 2.7.1.48 | U7C_RS11490 | -
uridine kinase (UTP:Uridine) | Uridine + UTP => H+ + UDP + UMP | cytosol | 2.7.1.48 | U7C_RS11490 | -
uridine kinase (dCTP:Uridine) | dCTP + Uridine => dCDP + H+ + UMP | cytosol | 2.7.1.48 | U7C_RS11490 | -
uridine kinase (dUTP:Uridine) | dUTP + Uridine => dUDP + H+ + UMP | cytosol | 2.7.1.48 | U7C_RS11490 | -
uridine kinase (dATP:Uridine) | dATP + Uridine => dADP + H+ + UMP | cytosol | 2.7.1.48 | U7C_RS11490 | -
uridine kinase (dGTP:Uridine) | dGTP + Uridine => dGDP + H+ + UMP | cytosol | 2.7.1.48 | U7C_RS11490 | -
uridine kinase (dTTP:Uridine) | dTTP + Uridine => dTDP + H+ + UMP | cytosol | 2.7.1.48 | U7C_RS11490 | -
yUMP synthetase | alpha-D-Ribose 5-phosphate + uracil <=> H2O + Pseudouridine 5-phosphate | cytosol | 4.2.1.70 | (U7C_RS09800 and U7C_RS14790) or (U7C_RS09430 and unknown gene and U7C_RS10880 and U7C_RS12165 and unknown genes | -

Genes: 1158479.3.1072_5.peg, 1158479.3.1074_4.peg, 1158479.3.1075_1.peg, 1158479.3.2040_19.peg, 1158479.3.2494_12.peg, 1158479.3.1073_6.peg, 1158479.3.1076_14.peg, 1158479.3.1077_13.peg, U7C_RS11490, U7C_RS09800, U7C_RS14790, U7C_RS09430, U7C_RS10880, U7C_RS12165

Subsystem: Pyrimidine synthesis